Propanoate metabolism in Listeria monocytogenes N53-1
Subsystem of Path2Models BMID000000142481, a genome-scale metabolic model of Listeria monocytogenes N53-1. It holds 19 reactions and 22 genes.
The model assigns no subsystems; reactions are grouped by the KEGG pathway of their KEGG reaction, so a group may be only a fragment of its pathway. Arrows are two-way because the pipeline did not curate directions.

1. Acetyl-CoA:acetyl-CoA C-acetyltransferase, EC 2.3.1.16, 2.3.1.9
   CoA + acetoacetyl-CoA(4-) <=> 2 acetyl-CoA(4-)  (intracellular)
   Genes: BN419_1656

2. 3-Oxopropanoate:NAD+ oxidoreductase (decarboxylating, CoA-acetylating), EC 1.2.1.-, 1.2.1.18, 1.2.1.27
   CoA + 3-oxopropanoate + NAD(+) <=> NADH(2-) + CO(2) + acetyl-CoA(4-)  (intracellular)
   Genes: BN419_0444

3. 3-Oxopropanoate:NADP+ oxidoreductase (decarboxylating, CoA-acetylating), EC 1.2.1.-, 1.2.1.18
   CO(2) + acetyl-CoA(4-) + NADPH <=> CoA + 3-oxopropanoate + NADP(+)  (intracellular)
   Genes: BN419_0444

4. 3-oxopropanoate:NADP+ oxidoreductase (CoA-malonylating), EC 1.2.1.-, 1.2.1.18, 1.2.1.75
   H(+) + malonyl-CoA(5-) + NADPH <=> CoA + 3-oxopropanoate + NADP(+)  (intracellular)
   Genes: BN419_0444

5. Acetyl-CoA:propanoate CoA-transferase, EC 2.8.3.1
   acetate + propionyl-CoA(4-) <=> acetyl-CoA(4-) + propionate  (intracellular)
   Genes: BN419_2623

6. Acetyl-CoA:carbon-dioxide ligase (ADP-forming), EC 6.4.1.2
   H(+) + malonyl-CoA(5-) + ADP + phosphate <=> acetyl-CoA(4-) + ATP + bicarbonate  (intracellular)
   Genes: BN419_1589 or BN419_1590 or BN419_1839 or BN419_1841

7. ATP:propanoate adenylyltransferase, EC 2.8.3.1, 6.2.1.1, 6.2.1.17
   H(+) + ATP + propionate <=> diphosphate(3-) + propanoyl-AMP(1-)  (intracellular)
   Genes: BN419_3235

8. Propionyladenylate:CoA propionyltransferase, EC 6.2.1.1, 6.2.1.17
   H(+) + AMP + propionyl-CoA(4-) <=> CoA + propanoyl-AMP(1-)  (intracellular)
   Genes: BN419_3235

9. ATP:propanoate phosphotransferase, EC 2.7.2.1, 2.7.2.15
   ATP + propionate <=> propanoyl phosphate + ADP  (intracellular)
   Genes: BN419_1369

10. propanoyl-CoA:phosphate propanoyltransferase, EC 2.3.1.8, 2.3.1.n10
   CoA + propanoyl phosphate <=> propionyl-CoA(4-) + phosphate  (intracellular)
   Genes: BN419_2535 or BN419_1358

11. (S)-Methylmalonate semialdehyde:NAD+ oxidoreductase (CoA-propanoylating), EC 1.2.1.27
   CoA + NAD(+) + (S)-methylmalonate semialdehyde <=> NADH(2-) + CO(2) + propionyl-CoA(4-)  (intracellular)
   Genes: BN419_0444

12. Propane-1,3-diol:NAD+ 1-oxidoreductase, EC 1.1.1.1, 1.1.1.202
   H(+) + NADH(2-) + propanal <=> propan-1-ol + NAD(+)  (intracellular)
   Genes: BN419_1366

13. propanal:NAD+ oxidoreductase (CoA-acylating), EC 1.2.1.10, 1.2.1.27
   H(+) + NADH(2-) + propionyl-CoA(4-) <=> CoA + NAD(+) + propanal  (intracellular)
   Genes: BN419_1365

14. 3-Oxopropanoate:NAD+ oxidoreductase (decarboxylating, CoA-acetylating), EC 1.2.1.18
   H(+) + NADH(2-) + (R)-methylmalonyl-CoA(5-) <=> CoA + NAD(+) + (S)-methylmalonate semialdehyde  (intracellular)
   Genes: BN419_0444

15. 2-Hydroxybutyrate:NAD+ oxidoreductase, EC 1.1.1.27
   H(+) + NADH(2-) + 2-oxobutanoate <=> 2-hydroxybutyrate + NAD(+)  (intracellular)
   Genes: BN419_0226 or BN419_1793 or BN419_1975

16. propane-1,2-diol hydro-lyase, EC 4.2.1.28
   H2O + propanal <=> propane-1,2-diol  (intracellular)
   Genes: BN419_1350 or BN419_1351 or BN419_1352

17. propanoyl-CoA:formate C-propanoyltransferase, EC 2.3.1.54
   formate + propionyl-CoA(4-) <=> CoA + 2-oxobutanoate  (intracellular)
   Genes: BN419_1647 or BN419_2302

18. lactoyl-CoA:propanoate CoA-transferase, EC 2.8.3.1
   (S)-lactate + propionyl-CoA(4-) <=> lactoyl-CoA(4-) + propionate  (intracellular)
   Genes: BN419_2623

19. glycerone-phosphate phosphate-lyase (methylglyoxal-forming), EC 4.2.3.3
   methylglyoxal + phosphate <=> glycerone phosphate  (intracellular)
   Genes: BN419_2290

Genes: BN419_1656, BN419_0444, BN419_1350, BN419_1351, BN419_1352, BN419_1366, BN419_1365, BN419_2290, BN419_2623, BN419_1589, BN419_1590, BN419_1839, BN419_1841, BN419_2535, BN419_1358, BN419_1647, BN419_2302, BN419_3235, BN419_1369, BN419_0226, BN419_1793, BN419_1975